Cardiolipin Biosynthesis CL(15:0/16:0/16:0/22:1(13Z)) (SMP0097781, PW098804)

Organism: Drosophila melanogaster
Category: Metabolite Pathway / Metabolic

Description:
Cardiolipin (CL) is an important component of the inner mitochondrial membrane where it constitutes about 20% of the total lipid composition. It is essential for the optimal function of numerous enzymes that are involved in mitochondrial energy metabolism (Wikipedia). Cardiolipin biosynthesis occurs mainly in the mitochondria, but there also exists an alternative synthesis route for CDP-diacylglycerol that takes place in the endoplasmic reticulum. This second route may supplement this pathway. All membrane-localized enzymes are coloured dark green in the image. First, dihydroxyacetone phosphate (or glycerone phosphate) from glycolysis is used by the cytosolic enzyme glycerol-3-phosphate dehydrogenase [NAD(+)] to synthesize sn-glycerol 3-phosphate. Second, the mitochondrial outer membrane enzyme glycerol-3-phosphate acyltransferase esterifies an acyl-group to the sn-1 position of sn-glycerol 3-phosphate to form 1-acyl-sn-glycerol 3-phosphate (lysophosphatidic acid or LPA). Third, the enzyme 1-acyl-sn-glycerol-3-phosphate acyltransferase converts LPA into phosphatidic acid (PA or 1,2-diacyl-sn-glycerol 3-phosphate) by esterifying an acyl-group to the sn-2 position of the glycerol backbone. PA is then transferred to the inner mitochondrial membrane to continue cardiolipin synthesis. Fourth, magnesium-dependent phosphatidate cytidylyltransferase catalyzes the conversion of PA into CDP-diacylglycerol. Fifth, CDP-diacylglycerol--glycerol-3-phosphate 3-phosphatidyltransferase synthesizes phosphatidylglycerophosphate (PGP). Sixth, phosphatidylglycerophosphatase and protein-tyrosine phosphatase dephosphorylates PGP to form phosphatidylglycerol (PG). Last, cardiolipin synthase catalyzes the synthesis of cardiolipin by transferring a phosphatidyl group from a second CDP-diacylglycerol to PG. It requires a divalent metal cation cofactor.

Proteins:
Phosphatidate cytidylyltransferase (CdsA-RA, B6IDT4); BcDNA.GH07066 (mino, Q9Y137); 1-acyl-sn-glycerol-3-phosphate acyltransferase (Agpat1, Q9VYJ4); Glycerol-3-phosphate dehydrogenase [NAD(+)], cytoplasmic (Gpdh, Q9VML0); CDP-diacylglycerol--glycerol-3-phosphate 3-phosphatidyltransferase (PL D, Q9VE36); Phosphatidylglycerophosphatase and protein-tyrosine phosphatase 1 (PTPMT1, Q9VCI6); Probable cardiolipin synthase (CMP-forming) (CLS, Q9VBN4)

Metabolites:
CDP-DG(15:0/16:0); CDP-DG(16:0/22:1(13Z)); CL(15:0/16:0/16:0/22:1(13Z)); Coenzyme A; Cytidine monophosphate; Cytidine triphosphate; Dihydroxyacetone phosphate; Glycerol 3-phosphate; Hydrogen Ion; LPA(15:0/0:0); NAD; NADH; PA(15:0/16:0); PG(15:0/16:0); PGP(15:0/16:0); Palmityl-CoA; Pentadecanoyl-CoA; Phosphate; Pyrophosphate; Water

Reactions and transport:
1. NADH + Dihydroxyacetone phosphate + Hydrogen Ion => NAD + Glycerol 3-phosphate; enzyme: Glycerol-3-phosphate dehydrogenase [NAD(+)], cytoplasmic (Gpdh)
2. Pentadecanoyl-CoA + Glycerol 3-phosphate => Coenzyme A + LPA(15:0/0:0); enzyme: BcDNA.GH07066 (mino)
3. Palmityl-CoA + LPA(15:0/0:0) => Coenzyme A + PA(15:0/16:0); enzyme: 1-acyl-sn-glycerol-3-phosphate acyltransferase (Agpat1)
4. Transport: PA(15:0/16:0) [Mitochondrial Outer Membrane] => PA(15:0/16:0) [Mitochondrial Inner Membrane]
5. Cytidine triphosphate + PA(15:0/16:0) => CDP-DG(15:0/16:0) + Pyrophosphate; enzyme: Phosphatidate cytidylyltransferase (CdsA-RA); EC 2.7.7.41
6. CDP-DG(15:0/16:0) + Glycerol 3-phosphate => Cytidine monophosphate + PGP(15:0/16:0); enzyme: CDP-diacylglycerol--glycerol-3-phosphate 3-phosphatidyltransferase (PL D); EC 2.7.8.5
7. PGP(15:0/16:0) + Water => PG(15:0/16:0) + Phosphate; enzyme: Phosphatidylglycerophosphatase and protein-tyrosine phosphatase 1 (PTPMT1)
8. CDP-DG(16:0/22:1(13Z)) + PG(15:0/16:0) => Cytidine monophosphate + CL(15:0/16:0/16:0/22:1(13Z)); enzyme: Probable cardiolipin synthase (CMP-forming) (CLS)

Linked pathways:
Glycolysis via Dihydroxyacetone phosphate

References:
PMID 21676256, PMID 22409430, PMID 21985965, PMID 10731132, PMID 12537568, PMID 12537572